# Cardiolipin Biosynthesis CL(16:0/22:0/22:0/22:0) (SMP0207798)

Organism: Homo sapiens
Category: Metabolite Pathway / Metabolic

## Summary
Cardiolipin (CL) is an important component of the inner mitochondrial membrane where it constitutes about 20% of the total lipid composition. It is essential for the optimal function of numerous enzymes that are involved in mitochondrial energy metabolism (Wikipedia). Cardiolipin biosynthesis occurs mainly in the mitochondria, but there also exists an alternative synthesis route for CDP-diacylglycerol that takes place in the endoplasmic reticulum. This second route may supplement this pathway. All membrane-localized enzymes are coloured dark green in the image. First, dihydroxyacetone phosphate (or glycerone phosphate) from glycolysis is used by the cytosolic enzyme glycerol-3-phosphate dehydrogenase [NAD(+)] to synthesize sn-glycerol 3-phosphate. Second, the mitochondrial outer membrane enzyme glycerol-3-phosphate acyltransferase esterifies an acyl-group to the sn-1 position of sn-glycerol 3-phosphate to form 1-acyl-sn-glycerol 3-phosphate (lysophosphatidic acid or LPA). Third, the enzyme 1-acyl-sn-glycerol-3-phosphate acyltransferase converts LPA into phosphatidic acid (PA or 1,2-diacyl-sn-glycerol 3-phosphate) by esterifying an acyl-group to the sn-2 position of the glycerol backbone. PA is then transferred to the inner mitochondrial membrane to continue cardiolipin synthesis. Fourth, magnesium-dependent phosphatidate cytidylyltransferase catalyzes the conversion of PA into CDP-diacylglycerol. Fifth, CDP-diacylglycerol--glycerol-3-phosphate 3-phosphatidyltransferase synthesizes phosphatidylglycerophosphate (PGP). Sixth, phosphatidylglycerophosphatase and protein-tyrosine phosphatase dephosphorylates PGP to form phosphatidylglycerol (PG). Last, cardiolipin synthase catalyzes the synthesis of cardiolipin by transferring a phosphatidyl group from a second CDP-diacylglycerol to PG. It requires a divalent metal cation cofactor.

## Reactions among these elements
1. Dihydroxyacetone phosphate + NADH => Glycerol 3-phosphate + NAD; enzyme: Glycerol-3-phosphate dehydrogenase [NAD(+)], cytoplasmic (GPD1)
2. CDP-DG(16:0/22:0) + Glycerol 3-phosphate => PGP(16:0/22:0) + Cytidine monophosphate; enzyme: CDP-diacylglycerol--glycerol-3-phosphate 3-phosphatidyltransferase, mitochondrial
3. LysoPA(16:0/0:0) + Docosanoyl-CoA => Coenzyme A + PA(16:0/22:0); enzyme: 1-Acyl-sn-glycerol-3-phosphate acyltransferase epsilon

## Proteins
Glycerol-3-phosphate dehydrogenase [NAD(+)], cytoplasmic (GPD1, P21695); 1-Acyl-sn-glycerol-3-phosphate acyltransferase epsilon (AGPAT5, Q9NUQ2); Phosphatidate cytidylyltransferase 2 (CDS2, O95674); CDP-diacylglycerol--glycerol-3-phosphate 3-phosphatidyltransferase, mitochondrial (PGS1, Q32NB8); Phosphatidylglycerophosphatase and protein-tyrosine phosphatase 1 (PTPMT1, Q8WUK0); Cardiolipin synthase (CRLS1, Q9UJA2); Glycerol-3-phosphate acyltransferase

## Genes in the diagram
GPAM

## Metabolites
CDP-DG(16:0/22:0); CDP-DG(22:0/22:0); CL(16:0/22:0/22:0/22:0); Coenzyme A; Cytidine monophosphate; Cytidine triphosphate; Dihydroxyacetone phosphate; Docosanoyl-CoA; Glycerol 3-phosphate; Hydrogen Ion; LysoPA(16:0/0:0); NAD; NADH; PA(16:0/22:0); PG(16:0/16:0); PGP(16:0/22:0); Phosphate; Pyrophosphate; Water

## References
PMID 16678169, PMID 21173190, PMID 22409430, PMID 16460752, PMID 24549054, PMID 7772607, PMID 14702039, PMID 17974005